Cardiolipin Biosynthesis CL(i-14:0/i-17:0/a-17:0/i-18:0)[rac] (PW477171)

Organism: Homo sapiens
Category: Metabolic

Description
Cardiolipin (CL) is an important component of the inner mitochondrial membrane where it constitutes about 20% of the total lipid composition. It is essential for the optimal function of numerous enzymes that are involved in mitochondrial energy metabolism (Wikipedia). Cardiolipin biosynthesis occurs mainly in the mitochondria, but there also exists an alternative synthesis route for CDP-diacylglycerol that takes place in the endoplasmic reticulum. This second route may supplement this pathway. All membrane-localized enzymes are coloured dark green in the image. First, dihydroxyacetone phosphate (or glycerone phosphate) from glycolysis is used by the cytosolic enzyme glycerol-3-phosphate dehydrogenase [NAD(+)] to synthesize sn-glycerol 3-phosphate. Second, the mitochondrial outer membrane enzyme glycerol-3-phosphate acyltransferase esterifies an acyl-group to the sn-1 position of sn-glycerol 3-phosphate to form 1-acyl-sn-glycerol 3-phosphate (lysophosphatidic acid or LPA). Third, the enzyme 1-acyl-sn-glycerol-3-phosphate acyltransferase converts LPA into phosphatidic acid (PA or 1,2-diacyl-sn-glycerol 3-phosphate) by esterifying an acyl-group to the sn-2 position of the glycerol backbone. PA is then transferred to the inner mitochondrial membrane to continue cardiolipin synthesis. Fourth, magnesium-dependent phosphatidate cytidylyltransferase catalyzes the conversion of PA into CDP-diacylglycerol. Fifth, CDP-diacylglycerol--glycerol-3-phosphate 3-phosphatidyltransferase synthesizes phosphatidylglycerophosphate (PGP). Sixth, phosphatidylglycerophosphatase and protein-tyrosine phosphatase dephosphorylates PGP to form phosphatidylglycerol (PG). Last, cardiolipin synthase catalyzes the synthesis of cardiolipin by transferring a phosphatidyl group from a second CDP-diacylglycerol to PG. It requires a divalent metal cation cofactor.

Reactions among these elements
1. Dihydroxyacetone phosphate + NADH => Glycerol 3-phosphate + NAD; catalysed by Glycerol-3-phosphate dehydrogenase [NAD(+)], cytoplasmic (GPD1)
2. Isotetradecanoyl-CoA + Glycerol 3-phosphate => Coenzyme A + LysoPA(i-14:0/0:0); catalysed by Glycerol-3-phosphate acyltransferase (GPAM)
3. LysoPA(i-14:0/0:0) + Isoheptadecanoyl-CoA => PA(i-14:0/i-17:0) + Coenzyme A; catalysed by 1-Acyl-sn-glycerol-3-phosphate acyltransferase epsilon (AGPAT5)
4. Cytidine triphosphate + PA(i-14:0/i-17:0) => Pyrophosphate + CDP-DG(i-14:0/i-17:0); catalysed by Phosphatidate cytidylyltransferase 2 (CDS2)
5. CDP-DG(i-14:0/i-17:0) + Glycerol 3-phosphate => PGP(i-14:0/i-17:0) + Cytidine monophosphate; catalysed by CDP-diacylglycerol--glycerol-3-phosphate 3-phosphatidyltransferase, mitochondrial (PGS1)

Proteins
Glycerol-3-phosphate dehydrogenase [NAD(+)], cytoplasmic (GPD1, P21695); 1-Acyl-sn-glycerol-3-phosphate acyltransferase epsilon (AGPAT5, Q9NUQ2); Phosphatidate cytidylyltransferase 2 (CDS2, O95674); CDP-diacylglycerol--glycerol-3-phosphate 3-phosphatidyltransferase, mitochondrial (PGS1, Q32NB8); Phosphatidylglycerophosphatase and protein-tyrosine phosphatase 1 (PTPMT1, Q8WUK0); Cardiolipin synthase (CRLS1, Q9UJA2); Glycerol-3-phosphate acyltransferase

Genes in the diagram
GPAM

Metabolites
CDP-DG(a-17:0/i-18:0); CDP-DG(i-14:0/i-17:0); Coenzyme A; Cytidine monophosphate; Cytidine triphosphate; Dihydroxyacetone phosphate; Glycerol 3-phosphate; Hydrogen Ion; Isoheptadecanoyl-CoA; Isotetradecanoyl-CoA; LysoPA(i-14:0/0:0); NAD; NADH; PA(i-14:0/i-17:0); PG(16:0/16:0); PGP(i-14:0/i-17:0); Phosphate; Pyrophosphate; Water

References
PMID 16678169, PMID 21173190, PMID 22409430, PMID 16460752